FNEB7-bin-1 (celawson87/reverseEcology): genome-scale metabolic model of an organism or community that the file does not name
File FNEB7-bin-1.xml in the GitHub repository celawson87/reverseEcology.

The model has 758 reactions, 921 metabolites and 365 genes. Metabolites by compartment: cytosol 920, extracellular 1.
The model file names no subsystems; reactions are grouped by the subsystem or pathway that their identifiers have in BiGG, VMH, KEGG or MetaCyc, so a group may be only a fragment of its pathway.

Subsystems (reactions, genes):
- Reactions with no subsystem: 235, 106
- Purine metabolism: 39, 31
- Pyrimidine metabolism: 30, 30
- Fatty acid biosynthesis: 26, 9
- Arginine and proline metabolism: 23, 20
- Glycine, serine and threonine metabolism: 20, 25
- Glycolysis / Gluconeogenesis: 17, 22
- Histidine metabolism: 17, 22
- Phenylalanine, tyrosine and tryptophan biosynthesis: 16, 15
- Alanine, aspartate and glutamate metabolism: 12, 12
- Amino sugar and nucleotide sugar metabolism: 12, 12
- Pentose phosphate pathway: 12, 11
- Terpenoid backbone biosynthesis: 11, 8
- Folate biosynthesis: 10, 6
- Cysteine and methionine metabolism: 10, 11
- Citrate cycle (TCA cycle): 10, 8
- Pantothenate and CoA biosynthesis: 10, 8
- Nicotinate and nicotinamide metabolism: 10, 10
- Vitamin B6 metabolism: 9, 7
- Valine, leucine and isoleucine biosynthesis: 9, 5
- Galactose metabolism: 9, 6
- One carbon pool by folate: 8, 5
- Peptidoglycan biosynthesis: 7, 5
- Tryptophan metabolism: 7, 4
- Valine, leucine and isoleucine degradation: 7, 3
- Naphthalene degradation: 7, 3
- Starch and sucrose metabolism: 6, 8
- Transport: 6, 27
- Propanoate metabolism: 6, 3
- Pentose and glucuronate interconversions: 6, 7
- Glycerophospholipid metabolism: 6, 4
- Anthocyanin biosynthesis: 6, 3
- Ubiquinone and other terpenoid-quinone biosynthesis: 6, 7
- Carotenoid biosynthesis: 5, 2
- beta-Alanine metabolism: 5, 8
- Tyrosine metabolism: 5, 5
- Primary bile acid biosynthesis: 4, 1
- Lysine biosynthesis: 4, 4
- Inositol phosphate metabolism: 4, 4
- Fructose and mannose metabolism: 4, 5
- D-Glutamine and D-glutamate metabolism: 4, 5
- Porphyrin and chlorophyll metabolism: 4, 4
- Pyruvate metabolism: 4, 4
- Glyoxylate and dicarboxylate metabolism: 4, 4
- Sphingolipid metabolism: 3, 2
- Methane metabolism: 3, 4
- Atrazine degradation: 3, 2
- Geraniol degradation: 3, 1
- Drug metabolism - cytochrome P450: 3, 2
- Phenylalanine metabolism: 3, 4
- Glycerolipid metabolism: 3, 7
- Flavone and flavonol biosynthesis: 2, 2
- Limonene and pinene degradation: 2, 1
- Riboflavin metabolism: 2, 1
- Carbon fixation in photosynthetic organisms: 2, 3
- Streptomycin biosynthesis: 2, 4
- Ether lipid metabolism: 2, 1
- Polycyclic aromatic hydrocarbon degradation: 2, 1
- Chloroalkane and chloroalkene degradation: 2, 2
- Butanoate metabolism: 2, 2
- sophoraflavanone G biosynthesis: 2, 2
- Glutathione metabolism: 2, 6
- aerobic respiration I (cytochrome c): 2, 3
- Thiamine metabolism: 2, 2
- Zeatin biosynthesis: 2, 1
- long-chain fatty acid activation: 2, 1
- Drug metabolism - other enzymes: 2, 2
- Biosynthesis of siderophore group nonribosomal peptides: 1, 1
- superpathway of purines degradation in plants: 1, 1
- (aminomethyl)phosphonate degradation: 1, 1
- citrate lyase activation: 1, 2
- Clavulanic acid biosynthesis: 1, 1
- Ascorbate and aldarate metabolism: 1, 1
- Indole alkaloid biosynthesis: 1, 1
- Selenocompound metabolism: 1, 1
- Taurine and hypotaurine metabolism: 1, 1
- superpathway of chorismate metabolism: 1, 1
- Phenylpropanoid biosynthesis: 1, 1
- Nitrogen metabolism: 1, 1
- Fatty Acid Degradation: 1, 2
- heterolactic fermentation: 1, 1
- ATP biosynthesis: 1, 5
- Steroid biosynthesis: 1, 1
- Caprolactam degradation: 1, 1
- Lipopolysaccharide biosynthesis: 1, 1
- lactose degradation II: 1, 1
- ophiobolin F biosynthesis: 1, 1
- enterobacterial common antigen biosynthesis: 1, 1
- Metabolism of xenobiotics by cytochrome P450: 1, 2
- Retinol metabolism: 1, 2
- Lysine degradation: 1, 1
- L-lysine biosynthesis V: 1, 1
- Sesquiterpenoid and triterpenoid biosynthesis: 1, 1
- Carbon fixation pathways in prokaryotes: 1, 2
- superpathway of cytosolic glycolysis (plants), pyruvate dehydrogenase and TCA cycle: 1, 1
- superpathway of histidine, purine, and pyrimidine biosynthesis: 1, 2
- sedoheptulose bisphosphate bypass: 1, 1
- Glycosphingolipid biosynthesis - ganglio series: 1, 1
- pentose phosphate pathway (oxidative branch) I: 1, 1
- 2'-deoxymugineic acid phytosiderophore biosynthesis: 1, 1